ATP biosynthesis in an organism or community that the file does not name
Subsystem of L_lactis_NZ9000 (DriesClose/Validation-PaRMMoSaHN), a genome-scale metabolic model of an organism or community that the file does not name. It holds 3 reactions and 17 genes.

- H2O + ATP -> Phosphate + H+ + ADP in the cytosol. ATP phosphohydrolase (protein-secreting) (EC 7.1.2.2, 3.6.3.14), encoded by (KDHFCO_10065 and KDHFCO_10075) or KDHFCO_01420 or KDHFCO_01425 or KDHFCO_01725 or KDHFCO_01730 or KDHFCO_06260 or KDHFCO_06265 or KDHFCO_06510 or KDHFCO_08035 or KDHFCO_08250 or KDHFCO_08415 or KDHFCO_09605 or KDHFCO_09810 or KDHFCO_09815 or KDHFCO_10050 or KDHFCO_10265.
- Phosphate [cytosol] + ADP [cytosol] + 4 H+ [extracellular space] -> H2O [cytosol] + 3 H+ [cytosol] + ATP [cytosol]. F(1)-ATPase (EC 7.1.2.2, 3.6.3.14), encoded by KDHFCO_10065 and KDHFCO_10075.
- H2O [cytosol] + 2 H+ [cytosol] + ATP [cytosol] -> Phosphate [cytosol] + ADP [cytosol] + 3 H+ [extracellular space]. ATP synthase (three protons for one ATP) (EC 7.1.2.2, 3.6.3.14), encoded by KDHFCO_10065 and KDHFCO_10075.

Genes: KDHFCO_10065, KDHFCO_10075, KDHFCO_01420, KDHFCO_01425, KDHFCO_01725, KDHFCO_01730, KDHFCO_06260, KDHFCO_06265, KDHFCO_06510, KDHFCO_08035, KDHFCO_08250, KDHFCO_08415, KDHFCO_09605, KDHFCO_09810, KDHFCO_09815, KDHFCO_10050, KDHFCO_10265